One subsystem of Shewanella_sp_NWS_MAG_00001_testmultiplegenomes (TheMEMOLab/SalmonMicrobialGenomeAtlas_SMGA), a genome-scale metabolic model of an organism or community that the file does not name: 17 reactions and 32 genes.
The model file names no subsystems; reactions are grouped by the subsystem or pathway that their identifiers have in BiGG, VMH, KEGG or MetaCyc, so a group may be only a fragment of its pathway.

- 2 ATP + H2O + CO2 + Ammonium -> 3 H+ + 2 ADP + Phosphate + Carbamoyl phosphate in the cytosol. Carbon dioxide ammonia ligase ADP forming carbamate phosphorylating (EC 6.3.4.16, 6.3.4.16-), encoded by Shewanella_sp._NWS_MAG_00001__testmultiplegenomes.RAST.CDS.945.
- H2O + O2 + L-Aspartate -> Ammonium + Hydrogen peroxide + Oxaloacetate in the cytosol. L Aspartic acid oxygen oxidoreductase deaminating (EC 1.4.3.16, 1.4.3.2), encoded by Shewanella_sp._NWS_MAG_00001__testmultiplegenomes.RAST.CDS.393.
- 2-Oxoglutarate + L-Aspartate <-> L-Glutamate + Oxaloacetate in the cytosol. L Aspartate 2 oxoglutarate aminotransferase (EC 2.6.1.1), encoded by Shewanella_sp._NWS_MAG_00001__testmultiplegenomes.RAST.CDS.2975 or Shewanella_sp._NWS_MAG_00001__testmultiplegenomes.RAST.CDS.486.
- NADP+ + 2 L-Glutamate <-> H+ + NADPH + 2-Oxoglutarate + L-Glutamine in the cytosol. L Glutamate NADP plus oxidoreductase transaminating (EC 1.4.1.13), encoded by (Shewanella_sp._NWS_MAG_00001__testmultiplegenomes.RAST.CDS.1868 or Shewanella_sp._NWS_MAG_00001__testmultiplegenomes.RAST.CDS.1782 or Shewanella_sp._NWS_MAG_00001__testmultiplegenomes.RAST.CDS.176 or Shewanella_sp._NWS_MAG_00001__testmultiplegenomes.RAST.CDS.829 or Shewanella_sp._NWS_MAG_00001__testmultiplegenomes.RAST.CDS.2441) and Shewanella_sp._NWS_MAG_00001__testmultiplegenomes.RAST.CDS.830.
- H2O + NAD+ + L-Glutamate <-> H+ + Ammonium + NADH + 2-Oxoglutarate in the cytosol. L glutamate NAD plus oxidoreductase deaminating (EC 1.4.1.2, 1.4.1.3, 1.4.1.4), encoded by Shewanella_sp._NWS_MAG_00001__testmultiplegenomes.RAST.CDS.2714 or Shewanella_sp._NWS_MAG_00001__testmultiplegenomes.RAST.CDS.1261.
- H2O + NADP+ + L-Glutamate <-> H+ + Ammonium + NADPH + 2-Oxoglutarate in the cytosol. L Glutamate NADP plus oxidoreductase deaminating (EC 1.4.1.3, 1.4.1.4), encoded by (Shewanella_sp._NWS_MAG_00001__testmultiplegenomes.RAST.CDS.1868 or Shewanella_sp._NWS_MAG_00001__testmultiplegenomes.RAST.CDS.176 or Shewanella_sp._NWS_MAG_00001__testmultiplegenomes.RAST.CDS.1782 or Shewanella_sp._NWS_MAG_00001__testmultiplegenomes.RAST.CDS.829 or Shewanella_sp._NWS_MAG_00001__testmultiplegenomes.RAST.CDS.2441) or Shewanella_sp._NWS_MAG_00001__testmultiplegenomes.RAST.CDS.830 or (Shewanella_sp._NWS_MAG_00001__testmultiplegenomes.RAST.CDS.1486 or Shewanella_sp._NWS_MAG_00001__testmultiplegenomes.RAST.CDS.206).
- 2-Oxoglutarate + L-Alanine <-> Pyruvate + L-Glutamate in the cytosol. L Alanine 2 oxoglutarate aminotransferase (EC 2.6.1.2), encoded by Shewanella_sp._NWS_MAG_00001__testmultiplegenomes.RAST.CDS.1220.
- ATP + Ammonium + L-Glutamate -> H+ + ADP + Phosphate + L-Glutamine in the cytosol. L Glutamate ammonia ligase ADP forming (EC 6.3.1.2), encoded by Shewanella_sp._NWS_MAG_00001__testmultiplegenomes.RAST.CDS.2570 or Shewanella_sp._NWS_MAG_00001__testmultiplegenomes.RAST.CDS.2733.
- H2O + L-Glutamine -> Ammonium + L-Glutamate in the cytosol. L Glutamine amidohydrolase (EC 3.5.1.2, 3.5.1.38, 6.3.5.4), encoded by (Shewanella_sp._NWS_MAG_00001__testmultiplegenomes.RAST.CDS.3237 or Shewanella_sp._NWS_MAG_00001__testmultiplegenomes.RAST.CDS.1436) or Shewanella_sp._NWS_MAG_00001__testmultiplegenomes.RAST.CDS.1110 or Shewanella_sp._NWS_MAG_00001__testmultiplegenomes.RAST.CDS.1109.
- H+ + L-Glutamate -> CO2 + 4-Aminobutanoate in the cytosol. L glutamate 1 carboxy lyase 4 aminobutanoate forming (EC 4.1.1.15), encoded by Shewanella_sp._NWS_MAG_00001__testmultiplegenomes.RAST.CDS.3235 or Shewanella_sp._NWS_MAG_00001__testmultiplegenomes.RAST.CDS.327.
- 2 H2O + NADP+ + 1-Pyrroline-5-carboxylate <-> H+ + NADPH + L-Glutamate in the cytosol. S 1 pyrroline 5 carboxylate NADP plus oxidoreductase (EC 1.5.1.12), encoded by Shewanella_sp._NWS_MAG_00001__testmultiplegenomes.RAST.CDS.2711.
- ATP + H2O + L-Glutamine + L-Aspartate -> 2 H+ + Diphosphate + AMP + L-Glutamate + L-Asparagine in the cytosol. L aspartate L glutamine amido ligase AMP forming (EC 6.3.5.4), encoded by Shewanella_sp._NWS_MAG_00001__testmultiplegenomes.RAST.CDS.2267 or Shewanella_sp._NWS_MAG_00001__testmultiplegenomes.RAST.CDS.1093.
- L-Glutamine + D-Fructose 6-phosphate -> L-Glutamate + D-Glucosamine 6-phosphate in the cytosol. L glutamine D fructose 6 phosphate isomerase deaminating (EC 2.6.1.16), encoded by unknown gene.
- H2O + NAD+ + L-Alanine <-> H+ + Ammonium + Pyruvate + NADH in the cytosol. L Alanine NAD plus oxidoreductase deaminating (EC 1.4.1.1), encoded by Shewanella_sp._NWS_MAG_00001__testmultiplegenomes.RAST.CDS.149 or Shewanella_sp._NWS_MAG_00001__testmultiplegenomes.RAST.CDS.1954.
- H2O + NADP+ + Succinic semialdehyde -> 2 H+ + NADPH + Succinate in the cytosol. Succinate semialdehyde NADP plus oxidoreductase (EC 1.2.1.16, 1.2.1.79), encoded by Shewanella_sp._NWS_MAG_00001__testmultiplegenomes.RAST.CDS.399.
- ATP + L-Aspartate + L-Citrulline -> 2 H+ + Diphosphate + AMP + N(omega)-(L-Arginino)succinate in the cytosol. L Citrulline L aspartate ligase AMP forming (EC 6.3.4.5), encoded by Shewanella_sp._NWS_MAG_00001__testmultiplegenomes.RAST.CDS.44 or Shewanella_sp._NWS_MAG_00001__testmultiplegenomes.RAST.CDS.818.
- N(omega)-(L-Arginino)succinate <-> Fumarate + L-Arginine in the cytosol. 2 Nomega L argininosuccinate arginine lyase fumarate forming (EC 4.3.2.1), encoded by Shewanella_sp._NWS_MAG_00001__testmultiplegenomes.RAST.CDS.45.

Genes: Shewanella_sp._NWS_MAG_00001__testmultiplegenomes.RAST.CDS.1868, Shewanella_sp._NWS_MAG_00001__testmultiplegenomes.RAST.CDS.1782, Shewanella_sp._NWS_MAG_00001__testmultiplegenomes.RAST.CDS.176, Shewanella_sp._NWS_MAG_00001__testmultiplegenomes.RAST.CDS.829, Shewanella_sp._NWS_MAG_00001__testmultiplegenomes.RAST.CDS.2441, Shewanella_sp._NWS_MAG_00001__testmultiplegenomes.RAST.CDS.830, Shewanella_sp._NWS_MAG_00001__testmultiplegenomes.RAST.CDS.945, Shewanella_sp._NWS_MAG_00001__testmultiplegenomes.RAST.CDS.2714, Shewanella_sp._NWS_MAG_00001__testmultiplegenomes.RAST.CDS.1261, Shewanella_sp._NWS_MAG_00001__testmultiplegenomes.RAST.CDS.1486, Shewanella_sp._NWS_MAG_00001__testmultiplegenomes.RAST.CDS.206, Shewanella_sp._NWS_MAG_00001__testmultiplegenomes.RAST.CDS.2570, Shewanella_sp._NWS_MAG_00001__testmultiplegenomes.RAST.CDS.2733, Shewanella_sp._NWS_MAG_00001__testmultiplegenomes.RAST.CDS.3237, Shewanella_sp._NWS_MAG_00001__testmultiplegenomes.RAST.CDS.1436, Shewanella_sp._NWS_MAG_00001__testmultiplegenomes.RAST.CDS.1110, Shewanella_sp._NWS_MAG_00001__testmultiplegenomes.RAST.CDS.1109, Shewanella_sp._NWS_MAG_00001__testmultiplegenomes.RAST.CDS.1220, Shewanella_sp._NWS_MAG_00001__testmultiplegenomes.RAST.CDS.3235, Shewanella_sp._NWS_MAG_00001__testmultiplegenomes.RAST.CDS.327, Shewanella_sp._NWS_MAG_00001__testmultiplegenomes.RAST.CDS.2975, Shewanella_sp._NWS_MAG_00001__testmultiplegenomes.RAST.CDS.486, Shewanella_sp._NWS_MAG_00001__testmultiplegenomes.RAST.CDS.393, Shewanella_sp._NWS_MAG_00001__testmultiplegenomes.RAST.CDS.149, Shewanella_sp._NWS_MAG_00001__testmultiplegenomes.RAST.CDS.1954, Shewanella_sp._NWS_MAG_00001__testmultiplegenomes.RAST.CDS.2267, Shewanella_sp._NWS_MAG_00001__testmultiplegenomes.RAST.CDS.1093, Shewanella_sp._NWS_MAG_00001__testmultiplegenomes.RAST.CDS.2711, Shewanella_sp._NWS_MAG_00001__testmultiplegenomes.RAST.CDS.399, Shewanella_sp._NWS_MAG_00001__testmultiplegenomes.RAST.CDS.45, Shewanella_sp._NWS_MAG_00001__testmultiplegenomes.RAST.CDS.44, Shewanella_sp._NWS_MAG_00001__testmultiplegenomes.RAST.CDS.818

Subsystem: Alanine, aspartate and glutamate metabolism